Beta-alanine metabolism in Salmonella enterica subsp enterica serovar Enteritidis str 629164 37
Subsystem of AGORA2 Salmonella enterica subsp enterica serovar Enteritidis str 629164 37, a genome-scale metabolic model of Salmonella enterica subsp enterica serovar Enteritidis str 629164 37, version 2.01. It holds 4 reactions and 3 genes.

1. Aminobutyraldehyde Dehydrogenase (ABUTD), EC 1.2.1.-, 1.2.1.19, 1.2.1.3
   4-Aminobutanal + Water + Nicotinamide adenine dinucleotide → 4-Aminobutanoate + 2 proton + Nicotinamide adenine dinucleotide - reduced  (cytosol)
   Genes: SEEE6437_RS36420 or SEEE6437_RS41305

2. 4-Aminobutyraldehyde:nad[c]+ oxidoreductase (ABUTR), EC 1.2.1.3
   4-Aminobutanal + Water + Nicotinamide adenine dinucleotide phosphate ⇌ 4-Aminobutanoate + 2 proton + Nicotinamide adenine dinucleotide phosphate - reduced  (cytosol)
   Genes: SEEE6437_RS36420

3. Aspartate 1-Decarboxylase (ASP1DC), EC 4.1.1.11, 4.1.1.15
   L-aspartate + proton → beta-alanine + Carbon dioxide  (cytosol)
   Genes: 910417.3.2239.peg

4. Beta-Aminopropion Aldehyde:NAD+ Oxidoreductase (BAMPPALDOX)
   beta-Aminopropion aldehyde + Water + Nicotinamide adenine dinucleotide → beta-alanine + 2 proton + Nicotinamide adenine dinucleotide - reduced  (cytosol)
   Genes: SEEE6437_RS36420